One carbon pool by folate in Amycolatopsis methanolica 239
Subsystem of KBase model GCF_000739085.1, a genome-scale metabolic model of Amycolatopsis methanolica 239. It holds 8 reactions and 16 genes.
The model file names no subsystems; reactions are grouped by the subsystem or pathway that their identifiers have in BiGG, VMH, KEGG or MetaCyc, so a group may be only a fragment of its pathway.

- NADP + 5-Methyltetrahydrofolate <=> NADPH + H+ + 5-10-Methylenetetrahydrofolate in the cytosol. 5-methyltetrahydrofolate:NADP+ oxidoreductase (EC 1.5.1.20), encoded by AMETH_RS25280 and AMETH_RS14135 and AMETH_RS35795.
- NADP + 5-10-Methylenetetrahydrofolate <=> NADPH + 5-10-Methenyltetrahydrofolate in the cytosol. 5,10-methylenetetrahydrofolate:NADP+ oxidoreductase (EC 1.5.1.5), encoded by AMETH_RS22485 and AMETH_RS03910.
- H2O + 5-10-Methenyltetrahydrofolate <=> H+ + 10-Formyltetrahydrofolate in the cytosol. 5,10-Methenyltetrahydrofolate 5-hydrolase(decyclizing) (EC 3.5.4.9), encoded by AMETH_RS22485 and AMETH_RS03910.
- NH3 + 5-10-Methenyltetrahydrofolate => 2 H+ + 5-Formiminotetrahydrofolate in the cytosol. 5-Formiminotetrahydrofolate ammonia-lyase (cyclizing) (EC 4.3.1.4), encoded by AMETH_RS22480.
- NAD + 5-Methyltetrahydrofolate <=> NADH + H+ + 5-10-Methylenetetrahydrofolate in the cytosol. 5-methyltetrahydrofolate:NAD+ oxidoreductase (EC 1.5.1.20), encoded by AMETH_RS25280 and AMETH_RS14135 and AMETH_RS35795.
- ATP + 5-Formyltetrahydrofolate => ADP + Phosphate + 5-10-Methenyltetrahydrofolate in the cytosol. 5-Formyltetrahydrofolate cyclo-ligase (ADP-forming) (EC 6.3.3.2), encoded by AMETH_RS30330.
- NADP + Tetrahydrofolate <=> NADPH + H+ + Dihydrofolate in the cytosol. 5,6,7,8-Tetrahydrofolate:NADP+ oxidoreductase (EC 1.5.1.3), encoded by AMETH_RS31850 and AMETH_RS15095 and AMETH_RS11625 and AMETH_RS28745 and AMETH_RS18410 and AMETH_RS14835 and AMETH_RS24180 and AMETH_RS02360 and AMETH_RS08355.
- NADP + Dihydrofolate <=> NADPH + H+ + Folate in the cytosol. Dihydrofolate:NADP+ oxidoreductase (EC 1.5.1.3), encoded by AMETH_RS31850 and AMETH_RS15095 and AMETH_RS14835 and AMETH_RS24180 and AMETH_RS08355 and AMETH_RS11625 and AMETH_RS18410 and AMETH_RS02360 and AMETH_RS28745.

Genes: AMETH_RS25280, AMETH_RS14135, AMETH_RS35795, AMETH_RS22485, AMETH_RS03910, AMETH_RS22480, AMETH_RS30330, AMETH_RS31850, AMETH_RS15095, AMETH_RS14835, AMETH_RS24180, AMETH_RS08355, AMETH_RS11625, AMETH_RS18410, AMETH_RS02360, AMETH_RS28745